Arginine and proline metabolism in Komagataella phaffii GS115
Subsystem of modelPP_SOD (edkerk/pcSecYeastSpecies), a genome-scale metabolic model of Komagataella phaffii GS115. It holds 7 reactions.
The model file names no subsystems; reactions are grouped by the subsystem or pathway that their identifiers have in BiGG, VMH, KEGG or MetaCyc, so a group may be only a fragment of its pathway.

- H2O + Oxygen + N-Acetylputrescine => Ammonium + H2O2 + N4-Acetylaminobutanal in the cytoplasm. N-acetylputrescine: oxygen oxireductase (deaminating) (EC 1.4.3.4), no gene assigned.
- H2O + NAD+ + N4-Acetylaminobutanal => 2 H+ + NADH + 4-Acetamidobutanoate in the cytoplasm. N4-Acetylaminobutanal:NAD+ oxidoreductase (EC 1.2.1.3), no gene assigned.
- 2 ATP + H2O + Bicarbonate + L-Glutamine => 2 ADP + 2 H+ + Phosphate + L-Glutamate + Carbamoyl phosphate in the nucleus. carbamoyl-phosphate synthase (glutamine-hydrolysing), nuclear (EC 6.3.5.5), no gene assigned.
- Acetyl-CoA + Spermidine => H+ + CoA + N1-Acetylspermidine in the cytoplasm. Spermidine acetyltransferase (EC 2.3.1.57), no gene assigned.
- H2O + 5-Methylthioadenosine => Adenine + 5-Methylthio-D-ribose in the cytoplasm. methylthioadenosine nucleosidase (EC 3.2.2.16, 3.2.2.9), no gene assigned.
- ATP + 5-Methylthio-D-ribose <=> H+ + ADP + 5-Methylthio-5-deoxy-D-ribose 1-phosphate in the cytoplasm. 5-methylthioribose kinase (EC 2.7.1.100), no gene assigned.
- 2-Oxoglutarate + Oxygen + L-Proline <=> CO2 + Succinate + trans-4-Hydroxy-L-proline in the cytoplasm. L-Proline,2-oxoglutarate:oxygen oxidoreductase (4-hydroxylating) (ER) (EC 1.14.11, 1.14.11.2), no gene assigned.